A KEGG organism pathway
Organism: Emticicia oligotrophica (Prokaryotes > Bacteria > Bacteroidota > Emticicia)
Derived from the reference map by orthology, which does not show that the pathway is active here.
Only part of this genome's gene assignments is listed here. (part 5 of 7)

Further reactions:
- L-4-Hydroxyphenylglycine + L-Arginine + L-Serine <=> Nocardicin G. 5 ATP + 3 L-4-Hydroxyphenylglycine + L-Arginine + L-Serine + H2O <=> 5 AMP + 5 Diphosphate + Nocardicin G + L-4-Hydroxyphenylglycyl-L-arginine (R10880). Catalysed by MbtH protein: Emtol_3519.
- D-Glyceraldehyde 3-phosphate <=> 3-Phospho-D-glycerate. D-Glyceraldehyde 3-phosphate + NADP+ + H2O <=> 3-Phospho-D-glycerate + NADPH + H+ (R01058, EC 1.2.1.9). Catalysed by glyceraldehyde-3-phosphate dehydrogenase (NADP+): Emtol_1764.
- Thiamin monophosphate <=> Thiamine. Thiamin monophosphate + H2O <=> Thiamine + Orthophosphate (R02135, EC 3.1.3.100). Catalysed by ribosome biogenesis GTPase / thiamine phosphate phosphatase: Emtol_1660.
- Thiamine <=> Thiamin diphosphate. ATP + Thiamine <=> AMP + Thiamin diphosphate (R00619, EC 2.7.6.2). Catalysed by thiamine pyrophosphokinase: Emtol_1367.
- L-Tryptophan <=> Tryptamine. L-Tryptophan <=> Tryptamine + CO2 (R00685, EC 4.1.1.105, 4.1.1.28). Catalysed by aromatic-L-amino-acid/L-tryptophan decarboxylase: Emtol_1460.
- UDP-N-acetyl-alpha-D-glucosamine <=> UDP-2-acetamido-2,6-dideoxy-beta-L-arabino-hexos-4-ulose. UDP-N-acetyl-alpha-D-glucosamine <=> UDP-2-acetamido-2,6-dideoxy-beta-L-arabino-hexos-4-ulose + H2O (R09697, EC 4.2.1.115). Catalysed by UDP-N-acetylglucosamine 4,6-dehydratase: Emtol_0398.
- Pimeloyl-[acyl-carrier protein] <=> 8-Amino-7-oxononanoate. Pimeloyl-[acyl-carrier protein] + L-Alanine <=> 8-Amino-7-oxononanoate + Acyl-carrier protein + CO2 (R10124, EC 2.3.1.47). Catalysed by 8-amino-7-oxononanoate synthase: Emtol_1075, Emtol_2139.
- Pimeloyl-CoA <=> 8-Amino-7-oxononanoate. Pimeloyl-CoA + L-Alanine <=> 8-Amino-7-oxononanoate + CoA + CO2 (R03210, EC 2.3.1.47). Catalysed by 8-amino-7-oxononanoate synthase: Emtol_1075, Emtol_2139.
- L-Threonine <=> 2-Oxobutanoate. L-Threonine <=> 2-Oxobutanoate + Ammonia (R00996, EC 4.3.1.19). Catalysed by threonine dehydratase: Emtol_1800.
- (Gal)1 (GlcNAc)2 (S)1 <=> (Gal)1 (GlcNAc)1 (S)1. G13074 + H2O <=> G01391 + N-Acetyl-D-glucosamine (R07809, EC 3.2.1.52). Catalysed by hexosaminidase: Emtol_1127, Emtol_1282, Emtol_2150.
- (Gal)1 (GlcNAc)2 (S)2 <=> (Gal)1 (GlcNAc)1 (S)1. G13073 + H2O <=> G01391 + N-Acetyl-D-glucosamine 6-sulfate (R07810, EC 3.2.1.52). Catalysed by hexosaminidase: Emtol_1127, Emtol_1282, Emtol_2150.
- S-Adenosyl-L-homocysteine <=> S-Ribosyl-L-homocysteine. S-Adenosyl-L-homocysteine + H2O <=> S-Ribosyl-L-homocysteine + Adenine (R00194, EC 3.2.2.9). Catalysed by adenosylhomocysteine nucleosidase: Emtol_0978.
- 7,8-Dihydroneopterin 3'-triphosphate <=> 6-Pyruvoyltetrahydropterin. 7,8-Dihydroneopterin 3'-triphosphate <=> 6-Pyruvoyltetrahydropterin + Triphosphate (R04286, EC 4.2.3.12). Catalysed by 6-pyruvoyltetrahydropterin/6-carboxytetrahydropterin synthase: Emtol_3979, Emtol_4124.
- L-Serine <=> O-Acetyl-L-serine. L-Serine + Acetyl-CoA <=> O-Acetyl-L-serine + CoA (R00586, EC 2.3.1.30). Catalysed by serine O-acetyltransferase: Emtol_0695.
- L-Tyrosine <=> Tyramine. L-Tyrosine <=> Tyramine + CO2 (R00736, EC 4.1.1.28). Catalysed by aromatic-L-amino-acid/L-tryptophan decarboxylase: Emtol_1460.
- Ammonia <=> L-Glutamine. ATP + L-Glutamate + Ammonia <=> ADP + Orthophosphate + L-Glutamine (R00253, EC 6.3.1.2). Catalysed by glutamine synthetase: Emtol_1403, Emtol_4112, Emtol_4115.
- Pseudaminic acid <=> CMP-pseudaminic acid. Pseudaminic acid + CTP <=> CMP-pseudaminic acid + Diphosphate (R09843, EC 2.7.7.81). Catalysed by pseudaminic acid cytidylyltransferase: Emtol_0612.
- O-Phospho-L-homoserine <=> L-Threonine. O-Phospho-L-homoserine + H2O <=> L-Threonine + Orthophosphate (R01466, EC 4.2.3.1). Catalysed by threonine synthase: Emtol_3125.
- Palmitoyl-CoA <=> 3-Dehydrosphinganine. Palmitoyl-CoA + L-Serine <=> 3-Dehydrosphinganine + CoA + CO2 (R01281, EC 2.3.1.50). Catalysed by serine palmitoyltransferase: Emtol_1075.
- L-Ribulose 5-phosphate <=> D-Xylulose 5-phosphate (R05850, EC 5.1.3.4). Catalysed by L-ribulose-5-phosphate 4-epimerase: Emtol_0134.
- L-Serine <=> Pyruvate. L-Serine <=> Pyruvate + Ammonia (R00220, EC 4.3.1.17, 4.3.1.19). Catalysed by L-serine dehydratase: Emtol_2631; threonine dehydratase: Emtol_1800.
- CDP-3,6-dideoxy-D-glucose <=> CDP-3,6-dideoxy-D-mannose (R04266, EC 5.1.3.10). Catalysed by CDP-paratose 2-epimerase: Emtol_1550, Emtol_2529.
- L-Glutamate + L-Cysteine <=> gamma-L-Glutamyl-L-cysteine. ATP + L-Glutamate + L-Cysteine <=> ADP + Orthophosphate + gamma-L-Glutamyl-L-cysteine (R00894, EC 6.3.2.2). Catalysed by glutamate---cysteine ligase / carboxylate-amine ligase: Emtol_4071.
- Decaprenol phosphate + UDP-N-acetyl-D-glucosamine <=> GlcNAc-pyrophosphoryldecaprenol. UDP-N-acetyl-D-glucosamine + Decaprenol phosphate <=> UMP + GlcNAc-pyrophosphoryldecaprenol (R12075, EC 2.7.8.35). Catalysed by UDP-GlcNAc:undecaprenyl-phosphate/decaprenyl-phosphate GlcNAc-1-phosphate transferase: Emtol_3873.
- 1D-myo-Inositol 3-phosphate <=> myo-Inositol. 1D-myo-Inositol 3-phosphate + H2O <=> myo-Inositol + Orthophosphate (R01187, EC 3.1.3.25). Catalysed by myo-inositol-1(or 4)-monophosphatase: Emtol_0439.
- N-Acetylputrescine <=> N4-Acetylaminobutanal. N-Acetylputrescine + H2O + Oxygen <=> N4-Acetylaminobutanal + Ammonia + Hydrogen peroxide (R04025, EC 1.4.3.4). Catalysed by monoamine oxidase: Emtol_1547.
- 5-Hydroxy-L-tryptophan <=> Serotonin. 5-Hydroxy-L-tryptophan <=> Serotonin + CO2 (R02701, EC 4.1.1.28). Catalysed by aromatic-L-amino-acid/L-tryptophan decarboxylase: Emtol_1460.
- 3,4-Dihydroxy-L-phenylalanine <=> Dopamine. 3,4-Dihydroxy-L-phenylalanine <=> Dopamine + CO2 (R02080, EC 4.1.1.28). Catalysed by aromatic-L-amino-acid/L-tryptophan decarboxylase: Emtol_1460.
- (S)-Malate <=> Pyruvate + CO2. (S)-Malate + NADP+ <=> Pyruvate + CO2 + NADPH + H+ (R00216, EC 1.1.1.40). Catalysed by malate dehydrogenase (oxaloacetate-decarboxylating)(NADP+): Emtol_3599.
- 2-Oxo-2,3-dihydrofuran-5-acetate <=> 3-Oxoadipate. 2-Oxo-2,3-dihydrofuran-5-acetate + H2O <=> 3-Oxoadipate (R02991, EC 3.1.1.24). Catalysed by 3-oxoadipate enol-lactonase: Emtol_3863; 3-oxoadipate enol-lactonase / 4-carboxymuconolactone decarboxylase: Emtol_1578.
- 1-Acyl-sn-glycerol 3-phosphate <=> Phosphatidate. Phosphatidate + CoA <=> 1-Acyl-sn-glycerol 3-phosphate + Acyl-CoA (R02241, EC 2.3.1.51). Catalysed by 1-acyl-sn-glycerol-3-phosphate acyltransferase: Emtol_1568, Emtol_1763, Emtol_1910.
- 4-Amino-5-hydroxymethyl-2-methylpyrimidine diphosphate + 4-Methyl-5-(2-phosphooxyethyl)thiazole <=> Thiamin monophosphate. 4-Amino-5-hydroxymethyl-2-methylpyrimidine diphosphate + 4-Methyl-5-(2-phosphooxyethyl)thiazole <=> Diphosphate + Thiamin monophosphate (R03223, EC 2.5.1.3). Catalysed by thiamine-phosphate pyrophosphorylase: Emtol_2726.
- 3-(Methylthio)acryloyl-CoA <=> Methanethiol + Acetaldehyde. 3-(Methylthio)acryloyl-CoA + 2 H2O <=> Acetaldehyde + Methanethiol + CoA + CO2 (R10936, EC 4.2.1.155). Catalysed by (methylthio)acryloyl-CoA hydratase: Emtol_1593.
- Canthaxanthin <=> Phoenicoxanthin. Canthaxanthin + 2 Reduced ferredoxin + H+ + Oxygen <=> Phoenicoxanthin + 2 Oxidized ferredoxin + H2O (R07568, EC 1.14.15.24). Catalysed by beta-carotene 3-hydroxylase: Emtol_1191.
- Phoenicoxanthin <=> Astaxanthin. Phoenicoxanthin + 2 Reduced ferredoxin + H+ + Oxygen <=> Astaxanthin + 2 Oxidized ferredoxin + H2O (R07572, EC 1.14.15.24). Catalysed by beta-carotene 3-hydroxylase: Emtol_1191.
- 1,6-Anhydro-N-acetyl-beta-muramate <=> N-Acetylmuramic acid 6-phosphate. ATP + 1,6-Anhydro-N-acetyl-beta-muramate + H2O <=> ADP + N-Acetylmuramic acid 6-phosphate (R12755, EC 2.7.1.170). Catalysed by anhydro-N-acetylmuramic acid kinase: Emtol_2008.
- Prephenate <=> 3-(4-Hydroxyphenyl)pyruvate. Prephenate + NADP+ <=> 3-(4-Hydroxyphenyl)pyruvate + CO2 + NADPH + H+ (R01730, EC 1.3.1.13). Catalysed by prephenate dehydrogenase (NADP+): Emtol_3875.
- Succinate semialdehyde <=> Succinate. Succinate semialdehyde + NAD+ + H2O <=> Succinate + NADH + H+ (R00713, EC 1.2.1.16). Catalysed by succinate-semialdehyde dehydrogenase / glutarate-semialdehyde dehydrogenase: Emtol_3249.
- Succinate semialdehyde <=> Succinate. Succinate semialdehyde + NADP+ + H2O <=> Succinate + NADPH + H+ (R00714, EC 1.2.1.16, 1.2.1.79). Catalysed by succinate-semialdehyde dehydrogenase / glutarate-semialdehyde dehydrogenase: Emtol_3249.
- alpha-D-Glucose 6-phosphate <=> D-Glucose 1-phosphate. D-Glucose 1-phosphate <=> alpha-D-Glucose 6-phosphate (R00959, EC 5.4.2.2). Catalysed by phosphoglucomutase: Emtol_2495.
- Pectin <=> Pectate. Pectin + n H2O <=> n Methanol + Pectate (R02362, EC 3.1.1.11). Catalysed by pectinesterase: Emtol_1289.
- L-Arogenate <=> L-Phenylalanine. L-Arogenate <=> L-Phenylalanine + H2O + CO2 (R00691, EC 4.2.1.51). Catalysed by chorismate mutase / prephenate dehydratase: Emtol_3959.
- L-Glutamate 5-semialdehyde <=> L-Glutamate. L-Glutamate 5-semialdehyde + NADP+ + H2O <=> L-Glutamate + NADPH + H+ (R13148, EC 1.2.1.88). Catalysed by 1-pyrroline-5-carboxylate dehydrogenase: Emtol_2114.
- myo-Inositol <=> D-Glucuronate. myo-Inositol + Oxygen <=> D-Glucuronate + H2O (R01184, EC 1.13.99.1). Catalysed by inositol oxygenase: Emtol_1296.
- Thiosulfate <=> Tetrathionate. 2 Thiosulfate + 2 Ferricytochrome c <=> Tetrathionate + 2 Ferrocytochrome c (R00029, EC 1.8.2.2). Catalysed by thiosulfate dehydrogenase: Emtol_3138.
- GDP-4-dehydro-6-deoxy-D-mannose <=> GDP-L-fucose. GDP-L-fucose + NADP+ <=> GDP-4-dehydro-6-deoxy-D-mannose + NADPH + H+ (R05692, EC 1.1.1.271). Catalysed by GDP-L-fucose synthase: Emtol_4289.
- Hexadecanoic acid <=> Palmitoyl-CoA. ATP + Hexadecanoic acid + CoA <=> AMP + Palmitoyl-CoA + Diphosphate (R01280, EC 6.2.1.3). Catalysed by long-chain-fatty-acid---CoA ligase: Emtol_0668, Emtol_1449, Emtol_1913, Emtol_2119.
- Ubiquinone + NADH + H+ => Ubiquinol + NAD+. Ubiquinone + NADH + H+ + 4 H+ <=> Ubiquinol + NAD+ + 4 H+ (R11945, EC 7.1.1.2). Catalysed by NADH-quinone oxidoreductase subunit A: Emtol_3212, Emtol_3615; NADH-quinone oxidoreductase subunit B: Emtol_3211, Emtol_3616; NADH-quinone oxidoreductase subunit C: Emtol_3617, Emtol_3736; NADH-quinone oxidoreductase subunit D: Emtol_3618, Emtol_4272; NADH-quinone oxidoreductase subunit E: Emtol_3619; NADH-quinone oxidoreductase subunit F: Emtol_3620; NADH-quinone oxidoreductase subunit G: Emtol_3621; NADH-quinone oxidoreductase subunit H: Emtol_1341, Emtol_3622; NADH-quinone oxidoreductase subunit I: Emtol_3623; NADH-quinone oxidoreductase subunit J: Emtol_3535, Emtol_3624; NADH-quinone oxidoreductase subunit K: Emtol_1480; NADH-quinone oxidoreductase subunit L: Emtol_1187, Emtol_1481, Emtol_3459; NADH-quinone oxidoreductase subunit M: Emtol_1482, Emtol_3460; NADH-quinone oxidoreductase subunit N: Emtol_1483; NAD(P)H-quinone oxidoreductase subunit 4L: Emtol_3534.
- D-Ribose 5-phosphate <=> 5-Phospho-alpha-D-ribose 1-diphosphate. ATP + D-Ribose 5-phosphate <=> AMP + 5-Phospho-alpha-D-ribose 1-diphosphate (R01049, EC 2.7.6.1). Catalysed by ribose-phosphate pyrophosphokinase: Emtol_3999.
- Thiosulfate <=> Sulfate. Thiosulfate + 5 H2O + 8 Ferricytochrome c <=> 2 Sulfate + 8 Ferrocytochrome c + 10 H+ (R10151). Catalysed by S-sulfosulfanyl-L-cysteine sulfohydrolase: Emtol_3140.
- Plastoquinol + Oxidized plastocyanin => Plastoquinone + Reduced plastocyanin. Plastoquinol + 2 Oxidized plastocyanin + 2 H+ <=> Plastoquinone + 2 Reduced plastocyanin + 4 H+ (R03817, EC 7.1.1.6). Catalysed by cytochrome b6-f complex iron-sulfur subunit: Emtol_0682, Emtol_4004.
- Hydrogen sulfide <=> Sulfur. Hydrogen sulfide + 2 Ferricytochrome c <=> Sulfur + 2 Ferrocytochrome c + 2 H+ (R09499, EC 1.8.2.3). Catalysed by sulfide dehydrogenase [flavocytochrome c] flavoprotein chain: Emtol_0826.
- 2-Oxoadipate <=> Glutaryl-CoA. 2-Oxoadipate + CoA + NAD+ <=> Glutaryl-CoA + CO2 + NADH + H+ (R01933, EC 1.2.1.-). Catalysed by dihydrolipoyl dehydrogenase: Emtol_1014, Emtol_1896; 2-oxoglutarate dehydrogenase E2 component (dihydrolipoamide succinyltransferase): Emtol_1010, Emtol_4084.
- Malonyl-[acyl-carrier protein] + Hexadecanoyl-[acp] <=> 3-Oxostearoyl-[acp]. Hexadecanoyl-[acp] + Malonyl-[acyl-carrier protein] <=> 3-Oxostearoyl-[acp] + Acyl-carrier protein + CO2 (R07762, EC 2.3.1.179). Catalysed by 3-oxoacyl-[acyl-carrier-protein] synthase II: Emtol_1949.
- 3-Oxostearoyl-[acp] <=> (3R)-3-Hydroxyoctadecanoyl-[acyl-carrier protein]. 3-Oxostearoyl-[acp] + NADPH + H+ <=> (3R)-3-Hydroxyoctadecanoyl-[acyl-carrier protein] + NADP+ (R07763, EC 1.1.1.100). Catalysed by 3-oxoacyl-[acyl-carrier protein] reductase: Emtol_0095, Emtol_1153, Emtol_1311, Emtol_4219.
- (2E)-Octadecenoyl-[acp] <=> Octadecanoyl-[acyl-carrier protein]. (2E)-Octadecenoyl-[acp] + NADH + H+ <=> Octadecanoyl-[acyl-carrier protein] + NAD+ (R07765, EC 1.3.1.9). Catalysed by enoyl-[acyl-carrier protein] reductase I: Emtol_1921.
- Links beta-Carotene and Zeaxanthin. beta-Carotene + 4 Reduced ferredoxin + 2 H+ + 2 Oxygen <=> Zeaxanthin + 4 Oxidized ferredoxin + 2 H2O (R09747, EC 1.14.15.24). Catalysed by beta-carotene 3-hydroxylase: Emtol_1191.
- Acyl-carrier protein <=> Pantetheine 4'-phosphate. Acyl-carrier protein + H2O <=> Pantetheine 4'-phosphate + Apo-[acyl-carrier protein] (R01623, EC 3.1.4.14). Catalysed by acyl carrier protein phosphodiesterase: Emtol_4177.
- Hexadecanoyl-[acp] <=> Hexadecenoyl-[acyl-carrier protein]. Hexadecanoyl-[acp] + 2 Reduced ferredoxin + Oxygen + 2 H+ <=> Hexadecenoyl-[acyl-carrier protein] + 2 Oxidized ferredoxin + 2 H2O (R08161, EC 1.14.19.2). Catalysed by acyl-[acyl-carrier protein] desaturase: Emtol_1909.
- Acetoacetyl-CoA <=> Acetoacetate. Succinyl-CoA + Acetoacetate <=> Succinate + Acetoacetyl-CoA (R00410, EC 2.8.3.5). Catalysed by 3-oxoacid CoA-transferase: Emtol_1576, Emtol_3207.
- (S)-3-Hydroxybutanoyl-CoA <=> (R)-3-Hydroxybutanoyl-CoA (R03276, EC 5.1.2.3). Catalysed by 3-hydroxyacyl-CoA dehydrogenase / enoyl-CoA hydratase / 3-hydroxybutyryl-CoA epimerase: Emtol_0742.
- Methylmalonate <=> (R)-Methylmalonyl-CoA. Methylmalonate + CoA + ATP <=> (R)-Methylmalonyl-CoA + AMP + Diphosphate (R03383, EC 6.2.1.-). Catalysed by malonyl-CoA/methylmalonyl-CoA synthetase: Emtol_0619.
- Propanoyl-CoA <=> 2-Methylacetoacetyl-CoA. Propanoyl-CoA + Acetyl-CoA <=> CoA + 2-Methylacetoacetyl-CoA (R00927, EC 2.3.1.16). Catalysed by acetyl-CoA acyltransferase: Emtol_2158.
- 2,5-Dichloro-4-oxohex-2-enedioate <=> 2,5-Dichloro-carboxymethylenebut-2-en-4-olide. 2,5-Dichloro-carboxymethylenebut-2-en-4-olide + H2O <=> 2,5-Dichloro-4-oxohex-2-enedioate (R06835, EC 3.1.1.45). Catalysed by carboxymethylenebutenolidase: Emtol_1880, Emtol_3575.
- L-Glutamate <=> L-Glutamine. L-Glutamine + H2O <=> L-Glutamate + Ammonia (R00256, EC 6.3.5.5). Catalysed by carbamoyl-phosphate synthase large subunit: Emtol_0436; carbamoyl-phosphate synthase small subunit: Emtol_3122.
- 2-Oxoglutaramate <=> 2-Oxoglutarate. 2-Oxoglutaramate + H2O <=> 2-Oxoglutarate + Ammonia (R00269, EC 3.5.1.3). Catalysed by omega-amidase: Emtol_2036.
- L-Glutamate <=> D-Glutamate (R00260, EC 5.1.1.3). Catalysed by glutamate racemase: Emtol_4171.
- 2-Oxoglutarate <=> L-Glutamate. 2 L-Glutamate + NADP+ <=> L-Glutamine + 2-Oxoglutarate + NADPH + H+ (R00114, EC 1.4.1.13). Catalysed by glutamate synthase (NADPH) large chain: Emtol_3936; glutamate synthase (NADPH) small chain: Emtol_3935.
- L-Glutamate <=> (S)-1-Pyrroline-5-carboxylate. (S)-1-Pyrroline-5-carboxylate + NAD+ + 2 H2O <=> L-Glutamate + NADH + H+ (R00707, EC 1.2.1.88). Catalysed by 1-pyrroline-5-carboxylate dehydrogenase: Emtol_2114.
- 2-Oxoglutarate <=> L-Glutamate. L-Glutamate + NAD+ + H2O <=> 2-Oxoglutarate + Ammonia + NADH + H+ (R00243, EC 1.4.1.2). Catalysed by glutamate dehydrogenase: Emtol_1894.
- (4R)-4-Hydroxy-2-oxoglutarate <=> L-erythro-4-Hydroxyglutamate. L-erythro-4-Hydroxyglutamate + 2-Oxoglutarate <=> (4R)-4-Hydroxy-2-oxoglutarate + L-Glutamate (R05052, EC 2.6.1.1). Catalysed by aspartate aminotransferase: Emtol_2001.
- L-erythro-4-Hydroxyglutamate <=> L-1-Pyrroline-3-hydroxy-5-carboxylate. L-1-Pyrroline-3-hydroxy-5-carboxylate + NAD+ + 2 H2O <=> L-erythro-4-Hydroxyglutamate + NADH + H+ (R04444, EC 1.2.1.88). Catalysed by 1-pyrroline-5-carboxylate dehydrogenase: Emtol_2114.
- L-erythro-4-Hydroxyglutamate <=> L-1-Pyrroline-3-hydroxy-5-carboxylate. L-1-Pyrroline-3-hydroxy-5-carboxylate + NADP+ + 2 H2O <=> L-erythro-4-Hydroxyglutamate + NADPH + H+ (R04445, EC 1.2.1.88). Catalysed by 1-pyrroline-5-carboxylate dehydrogenase: Emtol_2114.
- L-erythro-4-Hydroxyglutamate <=> L-4-Hydroxyglutamate semialdehyde. L-erythro-4-Hydroxyglutamate + NADH + H+ <=> L-4-Hydroxyglutamate semialdehyde + NAD+ + H2O (R05051, EC 1.2.1.88). Catalysed by 1-pyrroline-5-carboxylate dehydrogenase: Emtol_2114.
- Hydroxypyruvate <=> 2-Hydroxy-3-oxopropanoate (R01394, EC 5.3.1.22). Catalysed by hydroxypyruvate isomerase: Emtol_0693, Emtol_1250, Emtol_1617.
- Glycine <=> L-2-Amino-3-oxobutanoic acid. Acetyl-CoA + Glycine <=> CoA + L-2-Amino-3-oxobutanoic acid (R00371, EC 2.3.1.29). Catalysed by glycine C-acetyltransferase: Emtol_1020, Emtol_3347.
- Glycine <=> L-Threonine. L-Threonine <=> Glycine + Acetaldehyde (R00751, EC 4.1.2.48). Catalysed by threonine aldolase: Emtol_3358.
- Acetate <=> Acetyl adenylate. ATP + Acetate <=> Diphosphate + Acetyl adenylate (R00316, EC 6.2.1.1). Catalysed by acetyl-CoA synthetase: Emtol_3808.
- Acetyl adenylate <=> Acetyl-CoA. Acetyl adenylate + CoA <=> AMP + Acetyl-CoA (R00236, EC 6.2.1.1). Catalysed by acetyl-CoA synthetase: Emtol_3808.
- Acetaldehyde <=> Acetate. Acetaldehyde + NADP+ + H2O <=> Acetate + NADPH + H+ (R00711, EC 1.2.1.-). Catalysed by aldehyde dehydrogenase: Emtol_2716.
- alpha-D-Ribose 1,2-cyclic phosphate 5-phosphate <=> D-Ribose 1,5-bisphosphate. alpha-D-Ribose 1,2-cyclic phosphate 5-phosphate + H2O <=> D-Ribose 1,5-bisphosphate (R10205, EC 3.1.4.55). Catalysed by phosphoribosyl 1,2-cyclic phosphate phosphodiesterase: Emtol_3485.
- Pyruvate <=> (R)-Lactate. (R)-Lactate + 2 Ferricytochrome c <=> Pyruvate + 2 Ferrocytochrome c + 2 H+ (R00197, EC 1.1.2.4). Catalysed by D-lactate dehydrogenase (cytochrome): Emtol_1599.
- Pyruvate <=> (R)-Lactate. (R)-Lactate + NAD+ <=> Pyruvate + NADH + H+ (R00704, EC 1.1.1.28). Catalysed by D-lactate dehydrogenase: Emtol_2418.
- Pyruvate <=> L-Cysteine. L-Cysteine + H2O <=> Hydrogen sulfide + Pyruvate + Ammonia (R00782, EC 4.4.1.13). Catalysed by cysteine-S-conjugate beta-lyase: Emtol_0979.
- L-Cystine <=> Thiocysteine. L-Cystine + H2O <=> Pyruvate + Ammonia + Thiocysteine (R02408, EC 4.4.1.13). Catalysed by cysteine-S-conjugate beta-lyase: Emtol_0979.
- L-Cysteate <=> 3-Sulfopyruvate. L-Cysteate + 2-Oxoglutarate <=> 3-Sulfopyruvate + L-Glutamate (R02433, EC 2.6.1.1). Catalysed by aspartate aminotransferase: Emtol_2001.
- D-Alanine <=> D-Alanyl-D-alanine. ATP + 2 D-Alanine <=> ADP + Orthophosphate + D-Alanyl-D-alanine (R01150, EC 6.3.2.4). Catalysed by D-alanine-D-alanine ligase: Emtol_3511.
- 3-Sulfinylpyruvate <=> 3-Sulfino-L-alanine. 3-Sulfino-L-alanine + 2-Oxoglutarate <=> 3-Sulfinylpyruvate + L-Glutamate (R02619, EC 2.6.1.1). Catalysed by aspartate aminotransferase: Emtol_2001.
- L-Cysteine + [Enzyme]-cysteine <=> [Enzyme]-S-sulfanylcysteine. [Enzyme]-cysteine + L-Cysteine <=> [Enzyme]-S-sulfanylcysteine + L-Alanine (R07460, EC 2.8.1.7). Catalysed by cysteine desulfurase: Emtol_1160, Emtol_2012, Emtol_2999.
- Mercaptopyruvate <=> L-Cysteine. L-Cysteine + 2-Oxoglutarate <=> Mercaptopyruvate + Glutamate (R00896, EC 2.6.1.1). Catalysed by aspartate aminotransferase: Emtol_2001.
- Methylglyoxal <=> Hydroxyacetone. Methylglyoxal + NADPH + H+ <=> Hydroxyacetone + NADP+ (R02528, EC 1.1.1.-). Catalysed by NADP-dependent alcohol dehydrogenase: Emtol_1390.
- Phosphoenolpyruvate <=> Pyruvate. Nucleoside triphosphate + Pyruvate <=> NDP + Phosphoenolpyruvate (R02320, EC 2.7.1.40). Catalysed by pyruvate kinase: Emtol_1752.
- Oxaloacetate <=> L-Aspartate. L-Aspartate + H2O + Oxygen <=> Oxaloacetate + Ammonia + Hydrogen peroxide (R00357, EC 1.4.3.16). Catalysed by L-aspartate oxidase: Emtol_1899.
- Glycine + Glyoxylate <=> D-erythro-3-Hydroxyaspartate. D-erythro-3-Hydroxyaspartate <=> Glycine + Glyoxylate (R09718, EC 4.1.3.41). Catalysed by 3-hydroxy-D-aspartate aldolase: Emtol_3040.
- Glyoxylate <=> Glycolate. Glycolate + NAD+ <=> Glyoxylate + NADH + H+ (R00717, EC 1.1.1.29). Catalysed by glycerate dehydrogenase: Emtol_1400.
- 2-Oxoglutarate <=> Succinyl-CoA. 2-Oxoglutarate + CoA + NAD+ <=> Succinyl-CoA + CO2 + NADH + H+ (R08549, EC 1.2.1.105). Catalysed by 2-oxoglutarate dehydrogenase E1 component: Emtol_1009; dihydrolipoyl dehydrogenase: Emtol_1014, Emtol_1896; 2-oxoglutarate dehydrogenase E2 component (dihydrolipoamide succinyltransferase): Emtol_1010, Emtol_4084.
- 2-Hydroxy-6-oxoocta-2,4,7-trienoate <=> 3-Vinylcatechol. 3-Vinylcatechol + Oxygen <=> 2-Hydroxy-6-oxoocta-2,4,7-trienoate (R05404, EC 1.13.11.2). Catalysed by catechol 2,3-dioxygenase: Emtol_3447.
- 2-Methylpropanoyl-CoA <=> 2-Methylprop-2-enoyl-CoA. 2-Methylpropanoyl-CoA + Acceptor <=> 2-Methylprop-2-enoyl-CoA + Reduced acceptor (R02661, EC 1.3.8.7). Catalysed by acyl-CoA dehydrogenase: Emtol_2205.
- 2-Methylprop-2-enoyl-CoA <=> (S)-3-Hydroxyisobutyryl-CoA. 2-Methylprop-2-enoyl-CoA + H2O <=> (S)-3-Hydroxyisobutyryl-CoA (R04224, EC 4.2.1.17). Catalysed by enoyl-CoA hydratase: Emtol_2000; 3-hydroxyacyl-CoA dehydrogenase / enoyl-CoA hydratase / 3-hydroxybutyryl-CoA epimerase: Emtol_0742.
- D-Phenylalanine <=> Phenylpyruvate. D-Phenylalanine + H2O + Quinone <=> Phenylpyruvate + Ammonia + Hydroquinone (R01374, EC 1.4.5.1). Catalysed by D-amino-acid dehydrogenase: Emtol_3472.
- Phenylpyruvate <=> 2-Hydroxyphenylacetate. Phenylpyruvate + Oxygen <=> 2-Hydroxyphenylacetate + CO2 (R01372, EC 1.13.11.27). Catalysed by 4-hydroxyphenylpyruvate dioxygenase: Emtol_3646.
- L-Phenylalanine <=> 2-Phenylacetamide. L-Phenylalanine + Oxygen <=> 2-Phenylacetamide + CO2 (R00698, EC 1.11.1.21). Catalysed by catalase-peroxidase: Emtol_3375.
- L-Phenylalanine <=> Phenethylamine. L-Phenylalanine <=> Phenethylamine + CO2 (R00699, EC 4.1.1.28). Catalysed by aromatic-L-amino-acid/L-tryptophan decarboxylase: Emtol_1460.
- L-Phenylalanine <=> L-Tyrosine. Tetrahydrobiopterin + L-Phenylalanine + Oxygen <=> Dihydrobiopterin + L-Tyrosine + H2O (R01795, EC 1.14.16.1). Catalysed by phenylalanine-4-hydroxylase: Emtol_3645.
- Mandelonitrile <=> Prunasin. Prunasin + H2O <=> Mandelonitrile + D-Glucose (R02558, EC 3.2.1.21). Catalysed by beta-glucosidase: Emtol_0089, Emtol_2121.
- Prunasin <=> Amygdalin. Prunasin + D-Glucose <=> Amygdalin + H2O (R02985, EC 3.2.1.21). Catalysed by beta-glucosidase: Emtol_0089, Emtol_2121.
- Isoquercitrin <=> Rutin. Rutin + H2O <=> Isoquercitrin + beta-L-Rhamnose (R13063, EC 3.2.1.40). Catalysed by alpha-L-rhamnosidase: Emtol_1923, Emtol_2273.
- Quercetin <=> Isoquercitrin. Isoquercitrin + H2O <=> Quercetin + beta-D-Glucose (R13065, EC 3.2.1.21). Catalysed by beta-glucosidase: Emtol_0089, Emtol_2121.
- Ferulate <=> Feruloyl-CoA. Ferulate + CoA + ATP <=> Feruloyl-CoA + Products of ATP breakdown (R05744, EC 6.2.1.34). Catalysed by trans-feruloyl-CoA synthase: Emtol_1592.
- 4-Coumaryl alcohol <=> p-Hydroxyphenyl lignin (R04007, EC 1.11.1.21). Catalysed by catalase-peroxidase: Emtol_3375.
- Coniferyl alcohol <=> Guaiacyl lignin (R02596, EC 1.11.1.21). Catalysed by catalase-peroxidase: Emtol_3375.
- Sinapyl alcohol <=> Syringyl lignin (R03919, EC 1.11.1.21). Catalysed by catalase-peroxidase: Emtol_3375.
- Itaconate <=> Itaconyl-CoA. ATP + Itaconate + CoA <=> ADP + Orthophosphate + Itaconyl-CoA (R02404, EC 6.2.1.5). Catalysed by succinyl-CoA synthetase alpha subunit: Emtol_1304; succinyl-CoA synthetase beta subunit: Emtol_3739.
- Glycerone phosphate <=> Methylglyoxal. Glycerone phosphate <=> Methylglyoxal + Orthophosphate (R01016, EC 4.2.3.3). Catalysed by methylglyoxal synthase: Emtol_0756.
- D-Ribulose 5-phosphate <=> D-Ribulose. ATP + D-Ribulose <=> ADP + D-Ribulose 5-phosphate (R01526, EC 2.7.1.16). Catalysed by L-ribulokinase: Emtol_0137.
- GTP <=> Guanosine 3'-diphosphate 5'-triphosphate. ATP + GTP <=> AMP + Guanosine 3'-diphosphate 5'-triphosphate (R00429, EC 2.7.6.5). Catalysed by GTP diphosphokinase / guanosine-3',5'-bis(diphosphate) 3'-diphosphatase: Emtol_2937.
- Guanosine 3'-diphosphate 5'-triphosphate <=> Guanosine 3',5'-bis(diphosphate). Guanosine 3'-diphosphate 5'-triphosphate + H2O <=> Guanosine 3',5'-bis(diphosphate) + Orthophosphate (R03409, EC 3.6.1.11, 3.6.1.40). Catalysed by exopolyphosphatase / guanosine-5'-triphosphate,3'-diphosphate pyrophosphatase: Emtol_0618, Emtol_2682.
- Guanosine 3',5'-bis(diphosphate) <=> GDP. Guanosine 3',5'-bis(diphosphate) + H2O <=> GDP + Diphosphate (R00336, EC 3.1.7.2). Catalysed by GTP diphosphokinase / guanosine-3',5'-bis(diphosphate) 3'-diphosphatase: Emtol_2937.
- GDP <=> GTP. GTP + Pyruvate <=> GDP + Phosphoenolpyruvate (R00430, EC 2.7.1.40). Catalysed by pyruvate kinase: Emtol_1752.
- GTP <=> 3',5'-Cyclic GMP. GTP <=> 3',5'-Cyclic GMP + Diphosphate (R00434, EC 4.6.1.1). Catalysed by adenylate cyclase: Emtol_1142, Emtol_3268.
- Guanine <=> GMP. GMP + Diphosphate <=> Guanine + 5-Phospho-alpha-D-ribose 1-diphosphate (R01229, EC 2.4.2.8). Catalysed by hypoxanthine phosphoribosyltransferase: Emtol_3520.
- Xanthine <=> Xanthosine 5'-phosphate. Xanthosine 5'-phosphate + Diphosphate <=> Xanthine + 5-Phospho-alpha-D-ribose 1-diphosphate (R02142, EC 2.4.2.8). Catalysed by hypoxanthine phosphoribosyltransferase: Emtol_3520.
- Xanthosine 5'-phosphate <=> Xanthosine. Xanthosine 5'-phosphate + H2O <=> Xanthosine + Orthophosphate (R02719, EC 3.1.3.5). Catalysed by 5'/3'-nucleotidase: Emtol_4169.
- Xanthosine <=> Xanthine. Xanthosine + Orthophosphate <=> Xanthine + alpha-D-Ribose 1-phosphate (R02297, EC 2.4.2.1). Catalysed by purine-nucleoside phosphorylase: Emtol_0343.
- dGTP <=> dGMP. dGTP + H2O <=> dGMP + Diphosphate (R01855, EC 3.6.1.-). Catalysed by XTP/dITP diphosphohydrolase: Emtol_2116.
- dGTP <=> Deoxyguanosine. dGTP + H2O <=> Deoxyguanosine + Triphosphate (R01856, EC 3.1.5.1). Catalysed by dGTPase: Emtol_2181.
- Deoxyguanosine <=> dGMP. dGMP + H2O <=> Deoxyguanosine + Orthophosphate (R01968, EC 3.1.3.5). Catalysed by 5'/3'-nucleotidase: Emtol_4169.
- Deoxyguanosine <=> Guanine. Deoxyguanosine + Orthophosphate <=> Guanine + 2-Deoxy-D-ribose 1-phosphate (R01969, EC 2.4.2.1). Catalysed by purine-nucleoside phosphorylase: Emtol_0343.
- Dihydrofolate <=> Folate. Dihydrofolate + NAD+ <=> Folate + NADH + H+ (R02235, EC 1.5.1.3). Catalysed by dihydrofolate reductase: Emtol_1434.
- Folate <=> Tetrahydrofolate. Tetrahydrofolate + 2 NAD+ <=> Folate + 2 NADH + 2 H+ (R00937, EC 1.5.1.3). Catalysed by dihydrofolate reductase: Emtol_1434.
- Tetrahydrofolate <=> 10-Formyltetrahydrofolate. 10-Formyltetrahydrofolate + H2O <=> Formate + Tetrahydrofolate (R00944, EC 3.5.1.10). Catalysed by formyltetrahydrofolate deformylase: Emtol_1656.
- Folinic acid <=> 5,10-Methenyltetrahydrofolate. ATP + Folinic acid + H+ <=> ADP + Orthophosphate + 5,10-Methenyltetrahydrofolate (R02301, EC 6.3.3.2). Catalysed by 5-formyltetrahydrofolate cyclo-ligase: Emtol_2165.
- Tetrahydrofolate <=> 10-Formyltetrahydrofolate. L-Methionyl-tRNA + 10-Formyltetrahydrofolate <=> Tetrahydrofolate + N-Formylmethionyl-tRNA (R03940, EC 2.1.2.9). Catalysed by methionyl-tRNA formyltransferase: Emtol_1147.
- Tetrahydrofolate <=> 5,10-Methenyltetrahydrofolate. 5'-Phosphoribosylglycinamide + 5,10-Methenyltetrahydrofolate + H2O <=> 5'-Phosphoribosyl-N-formylglycinamide + Tetrahydrofolate (R04326, EC 2.1.2.2). Catalysed by phosphoribosylglycinamide formyltransferase 1: Emtol_3667.
- Folate <=> Tetrahydrofolate. Tetrahydrofolate + 2 NADP+ <=> Folate + 2 NADPH + 2 H+ (R00940, EC 1.5.1.3). Catalysed by dihydrofolate reductase: Emtol_1434.
- Dihydrofolate <=> Folate. Dihydrofolate + NADP+ <=> Folate + NADPH + H+ (R02236, EC 1.5.1.3). Catalysed by dihydrofolate reductase: Emtol_1434.
- L-Methionine <=> Methanethiol. O-Acetyl-L-homoserine + Methanethiol <=> L-Methionine + Acetate (R00651, EC 2.5.1.49). Catalysed by O-acetylhomoserine (thiol)-lyase: Emtol_0454.
- AMP <=> Adenine. AMP + H2O <=> Adenine + D-Ribose 5-phosphate (R00182, EC 3.2.2.4). Catalysed by AMP nucleosidase: Emtol_3320.
- Adenosine <=> Adenine. Adenosine + Orthophosphate <=> Adenine + alpha-D-Ribose 1-phosphate (R01561, EC 2.4.2.1). Catalysed by purine-nucleoside phosphorylase: Emtol_0343.
- ATP <=> 3',5'-Cyclic AMP. ATP <=> 3',5'-Cyclic AMP + Diphosphate (R00089, EC 4.6.1.1). Catalysed by adenylate cyclase: Emtol_1142, Emtol_3268.
- 3',5'-Cyclic AMP <=> AMP. 3',5'-Cyclic AMP + H2O <=> AMP (R00191, EC 3.1.4.53). Catalysed by 3',5'-cyclic-AMP phosphodiesterase: Emtol_1891.
- dATP <=> dADP. dATP + Pyruvate <=> dADP + Phosphoenolpyruvate (R01138, EC 2.7.1.40). Catalysed by pyruvate kinase: Emtol_1752.
- dADP <=> dAMP. ATP + dAMP <=> ADP + dADP (R01547, EC 2.7.4.3). Catalysed by adenylate kinase: Emtol_3612.
- dAMP <=> Deoxyadenosine. dAMP + H2O <=> Deoxyadenosine + Orthophosphate (R02088, EC 3.1.3.5). Catalysed by 5'/3'-nucleotidase: Emtol_4169.
- Deoxyadenosine <=> Deoxyinosine. Deoxyadenosine + H2O <=> Deoxyinosine + Ammonia (R02556, EC 3.5.4.4). Catalysed by adenosine deaminase: Emtol_0801.
- Deoxyadenosine <=> Adenine. Deoxyadenosine + Orthophosphate <=> Adenine + 2-Deoxy-D-ribose 1-phosphate (R02557, EC 2.4.2.1). Catalysed by purine-nucleoside phosphorylase: Emtol_0343.
- dAMP <=> Deoxyadenosine. ATP + Deoxyadenosine <=> ADP + dAMP (R02089, EC 2.7.1.76). Catalysed by deoxyadenosine/deoxycytidine kinase: Emtol_4181.
- Sulfite <=> Sulfate. Sulfite + Oxygen + H2O <=> Sulfate + Hydrogen peroxide (R00533, EC 1.8.3.1). Catalysed by sulfite oxidase: Emtol_2132.
- Methanethiol <=> Dimethyl sulfide. S-Adenosyl-L-methionine + Methanethiol <=> S-Adenosyl-L-homocysteine + Dimethyl sulfide (R11546, EC 2.1.1.334). Catalysed by methanethiol S-methyltransferase: Emtol_1108.
- L-Methionine <=> L-Methionine S-oxide. L-Methionine + Thioredoxin disulfide + H2O <=> L-Methionine S-oxide + Thioredoxin (R02025, EC 1.8.4.14). Catalysed by L-methionine (R)-S-oxide reductase: Emtol_1495.
- Cob(I)yrinate a,c diamide <=> Adenosyl cobyrinate a,c diamide. Cob(I)yrinate a,c diamide + ATP <=> Adenosyl cobyrinate a,c diamide + Triphosphate (R05220, EC 2.5.1.17). Catalysed by cob(I)alamin adenosyltransferase: Emtol_1322.
- Hypoxanthine <=> Adenine. Adenine + H2O <=> Hypoxanthine + Ammonia (R01244, EC 3.5.4.2). Catalysed by adenine deaminase: Emtol_3625.
- Hypoxanthine <=> Deoxyinosine. Deoxyinosine + Orthophosphate <=> Hypoxanthine + 2-Deoxy-D-ribose 1-phosphate (R02748, EC 2.4.2.1). Catalysed by purine-nucleoside phosphorylase: Emtol_0343.
- IMP <=> Hypoxanthine. IMP + Diphosphate <=> Hypoxanthine + 5-Phospho-alpha-D-ribose 1-diphosphate (R01132, EC 2.4.2.8). Catalysed by hypoxanthine phosphoribosyltransferase: Emtol_3520.

The pathway described above: Metabolic pathways - Emticicia oligotrophica
KEGG pathway eol01100
